filtered-Reactions.tbl (DriesClose/Validation-PaRMMoSaHN): glucosinolate biosynthesis from tryptophan
Organism: an organism or community that the file does not name
7 reactions and 3 genes.

reaction | equation | compartment | EC | gene rule | PMID
L-Cysteine hydrogen-sulfide-lyase (deaminating; pyruvate-forming) | H2O + L-Cysteine → H+ + Pyruvate + NH3 + H2S | cytosol | 4.4.1.1, 4.2.1.15 | EABAIN_00305 or EABAIN_04230 or EABAIN_10765 | -
L-Cystine L-Cysteine-lyase (deaminating) | H2O + L-Cystine ⇌ Pyruvate + NH3 + Thiocysteine | cytosol | 4.4.1.1, 4.2.1.15 | EABAIN_00305 or EABAIN_04230 or EABAIN_10765 | -
Cystathionine L-homocysteine-lyase (deaminating) | H2O + Cystathionine → Pyruvate + NH3 + Homocysteine | cytosol | 4.4.1.13, 4.4.1.6, 4.4.1.8 | EABAIN_00305 or EABAIN_04230 | -
Selenocystathionine L-homocysteine-lyase (deaminating) | H2O + Selenocystathionine → Pyruvate + NH3 + Selenohomocysteine | cytosol | 4.4.1.13, 4.4.1.6, 4.4.1.8 | EABAIN_00305 or EABAIN_04230 | -
S-Alkyl-L-cysteine alkylthiol-lyase (deaminating) | H2O + H+ + S-Alkyl-L-cysteine → Pyruvate + NH3 + Alkyl thiol | cytosol | 4.4.1.13, 4.4.1.6, 4.4.1.8 | EABAIN_00305 or EABAIN_04230 | -
RS-CH2-CH(NH3+)COO- thiol-lyase (deaminating) | H2O + H+ + S-Aryl-L-cysteine → Pyruvate + NH3 + RSH | cytosol | 4.4.1.13, 4.4.1.6, 4.4.1.8 | EABAIN_00305 or EABAIN_04230 | -
L-cystathionine L-homocysteine-lyase (deaminating; pyruvate-forming) | H2O + (2R)-2-azaniumyl-4-{[(2R)-2-azaniumyl-2-carboxylatoethyl]sulfanyl}butanoate → Pyruvate + NH3 + Homocysteine | cytosol | 4.4.1.13, 4.4.1.6, 4.4.1.8 | EABAIN_00305 or EABAIN_04230 | -